# Glutathione metabolism - Bacillus amyloliquefaciens TA208
KEGG pathway baz00480
Organism: Bacillus amyloliquefaciens TA208 (Prokaryotes > Bacteria > Bacilli > Bacillus)
Derived from the reference map by orthology, which does not show that the pathway is active here.
Class: Metabolism > Metabolism of other amino acids

[Reactions]
5-Oxoproline => L-Glutamate. ATP + 5-Oxoproline + 2 H2O <=> ADP + Orthophosphate + L-Glutamate (R00251, EC 3.5.2.9). Catalysed by 5-oxoprolinase (ATP-hydrolysing) subunit A: ycsF (BAMTA208_01885).
Glutathione => Glutathione disulfide. Hydrogen peroxide + 2 Glutathione <=> Glutathione disulfide + 2 H2O (R00274, EC 1.11.1.9). Catalysed by glutathione peroxidase: bsaA (BAMTA208_07050).
Glutathione => Cys-Gly + L-Glutamate. Glutathione + H2O <=> Cys-Gly + L-Glutamate (R00494, EC 3.4.19.13). Catalysed by gamma-glutamyltranspeptidase / glutathione hydrolase: ggt (BAMTA208_07760).
Cys-Gly => Glycine + L-Cysteine. Cys-Gly + H2O <=> L-Cysteine + Glycine (R00899, EC 3.4.11.1). Catalysed by leucyl aminopeptidase: pepA (BAMTA208_15925).
Glutathione + L-Amino acid => (5-L-Glutamyl)-L-amino acid + Cys-Gly. Glutathione + L-Amino acid <=> Cys-Gly + (5-L-Glutamyl)-L-amino acid (R01262, EC 2.3.2.2). Catalysed by gamma-glutamyltranspeptidase / glutathione hydrolase: ggt.
R-S-Glutathione => R-S-Cysteinylglycine + L-Glutamate. R-S-Glutathione + H2O <=> R-S-Cysteinylglycine + L-Glutamate (R03916, EC 2.3.2.2). Catalysed by gamma-glutamyltranspeptidase / glutathione hydrolase: ggt.
R-S-Cysteinylglycine => S-Substituted L-cysteine + Glycine. R-S-Cysteinylglycine + H2O <=> S-Substituted L-cysteine + Glycine (R04951, EC 3.4.11.1). Catalysed by leucyl aminopeptidase: pepA.
Glutathione <=> Cys-Gly + 5-Oxoproline (R11861, EC 4.3.2.7). Catalysed by glutathione-specific gamma-glutamylcyclotransferase: ykqA (BAMTA208_09900).
NADP+ => NADPH. Isocitrate + NADP+ <=> 2-Oxoglutarate + CO2 + NADPH + H+ (R00267, EC 1.1.1.42). Catalysed by isocitrate dehydrogenase: icd (BAMTA208_14310).
NADP+ => NADPH. 6-Phospho-D-gluconate + NADP+ <=> D-Ribulose 5-phosphate + CO2 + NADPH + H+ (R01528, EC 1.1.1.44). Catalysed by 6-phosphogluconate dehydrogenase: gndA (BAMTA208_12240).
NADP+ => NADPH. beta-D-Glucose 6-phosphate + NADP+ <=> D-Glucono-1,5-lactone 6-phosphate + NADPH + H+ (R02736, EC 1.1.1.363, 1.1.1.49). Catalysed by glucose-6-phosphate 1-dehydrogenase: zwf (BAMTA208_12235).
Putrescine => Spermidine. S-Adenosylmethioninamine + Putrescine <=> 5'-Methylthioadenosine + Spermidine (R01920, EC 2.5.1.16). Catalysed by spermidine synthase: speE (BAMTA208_18940).
Cadaverine => Aminopropylcadaverine. S-Adenosylmethioninamine + Cadaverine <=> 5'-Methylthioadenosine + Aminopropylcadaverine (R08359, EC 2.5.1.16). Catalysed by spermidine synthase: speE.
